One subsystem of Path2Models BMID000000142325, a genome-scale metabolic model of Listeria monocytogenes serotype 4a (strain M7): 19 reactions and 18 genes.
The model assigns no subsystems; reactions are grouped by the KEGG pathway of their KEGG reaction, so a group may be only a fragment of its pathway. Arrows are two-way because the pipeline did not curate directions.

1. pyruvate:pyruvate acetaldehydetransferase (decarboxylating), EC 2.2.1.6, 4.1.3.18
   H(+) + 2 pyruvate <=> CO(2) + 2-acetyllactate  (intracellular)
   Genes: LMM7_2072 or LMM7_2073 or LMM7_2094
   KEGG R00006, R00226

2. 2,3-Dihydroxy-3-methylbutanoate:NADP+ oxidoreductase (isomerizing), EC 1.1.1.86
   H(+) + 2-acetyllactate + NADPH <=> NADP(+) + 2,3-dihydroxy-3-methylbutanoate  (intracellular)
   Genes: LMM7_2074
   KEGG R03051, R04439

3. 2,3-Dihydroxy-3-methylbutanoate hydro-lyase, EC 4.2.1.9
   2,3-dihydroxy-3-methylbutanoate <=> H2O + 3-methyl-2-oxobutanoate  (intracellular)
   Genes: LMM7_2071
   KEGG R01209, R04441

4. L-Valine:2-oxoglutarate aminotransferase, EC 2.6.1.42, 2.6.1.6
   3-methyl-2-oxobutanoate + L-glutamate <=> L-valine zwitterion + 2-oxoglutarate  (intracellular)
   Genes: LMM7_1015
   KEGG R01214

5. 5,10-Methylenetetrahydrofolate:3-methyl-2-oxobutanoate hydroxymethyltransferase, EC 2.1.2.11
   (6R)-5,10-methylenetetrahydrofolate + H2O + 3-methyl-2-oxobutanoate <=> (6S)-5,6,7,8-tetrahydrofolate + 2-dehydropantoate  (intracellular)
   Genes: LMM7_1995
   KEGG R01226

6. (R)-Pantoate:NADP+ 2-oxidoreductase, EC 1.1.1.169
   H(+) + NADPH + 2-dehydropantoate <=> NADP(+) + (R)-pantoate  (intracellular)
   Genes: LMM7_2133
   KEGG R02472

7. (R)-Pantoate:beta-alanine ligase (AMP-forming), EC 6.3.2.1
   H(+) + diphosphate(3-) + AMP + (R)-pantothenate <=> beta-alanine zwitterion + ATP + (R)-pantoate  (intracellular)
   Genes: LMM7_1994
   KEGG R02473

8. L-aspartate 1-carboxy-lyase (beta-alanine-forming), EC 4.1.1.11, 4.1.1.15
   H(+) + L-aspartate(1-) <=> CO(2) + beta-alanine zwitterion  (intracellular)
   Genes: LMM7_2404 or LMM7_2474 or LMM7_1993
   KEGG R00489

9. Pantothenate amidohydrolase, EC 3.5.1.22
   H2O + (R)-pantothenate <=> beta-alanine zwitterion + (R)-pantoate  (intracellular)
   Genes: LMM7_1994
   KEGG R02474

10. N-[(R)-4'-Phosphopantothenoyl]-L-cysteine carboxy-lyase, EC 4.1.1.36
   H(+) + N-[(R)-4-phosphonatopantothenoyl]-L-cysteinate <=> CO(2) + D-pantetheine 4'-phosphate  (intracellular)
   Genes: LMM7_1918
   KEGG R03269

11. ATP:pantothenate 4'-phosphotransferase, EC 2.7.1.33, 2.7.1.34
   H(+) + D-pantetheine 4'-phosphate + ADP <=> pantetheine + ATP  (intracellular)
   Genes: LMM7_0242 or LMM7_0959
   KEGG R02971

12. ATP:pantetheine-4'-phosphate adenylyltransferase, EC 2.7.7.3
   H(+) + ATP + D-pantetheine 4'-phosphate <=> diphosphate(3-) + 3'-dephospho-CoA(2-)  (intracellular)
   Genes: LMM7_2140
   KEGG R03035

13. ATP:dephospho-CoA 3'-phosphotransferase, EC 2.7.1.24
   H(+) + CoA + ADP <=> ATP + 3'-dephospho-CoA(2-)  (intracellular)
   Genes: LMM7_1649
   KEGG R00130

14. Dephospho-CoA nucleotidohydrolase, EC 3.6.1.9
   H2O + 3'-dephospho-CoA(2-) <=> 2 H(+) + AMP + D-pantetheine 4'-phosphate  (intracellular)
   Genes: LMM7_2140
   KEGG R03036

15. (R)-4'-Phosphopantothenate:L-cysteine ligase, EC 6.3.2.5
   H(+) + diphosphate(3-) + AMP + N-[(R)-4-phosphonatopantothenoyl]-L-cysteinate <=> ATP + (R)-4'-phosphopantothenate + L-cysteine zwitterion  (intracellular)
   Genes: LMM7_1918
   KEGG R04230

16. (R)-4'-Phosphopantothenate:L-cysteine ligase, EC 6.3.2.5
   (R)-4'-phosphopantothenate + L-cysteine zwitterion + CTP(3-) <=> H(+) + diphosphate(3-) + CMP + N-[(R)-4-phosphonatopantothenoyl]-L-cysteinate  (intracellular)
   Genes: LMM7_1918
   KEGG R04231

17. ATP:pantothenate 4'-phosphotransferase, EC 2.7.1.33
   H(+) + N-[(R)-4-phosphonatopantothenoyl]-L-cysteinate + ADP <=> ATP + N-[(R)-pantothenoyl]-L-cysteinate  (intracellular)
   Genes: LMM7_0242 or LMM7_0959
   KEGG R04391

18. ATP:pantothenate 4'-phosphotransferase, EC 2.7.1.33
   H(+) + (R)-4'-phosphopantothenate + ADP <=> ATP + (R)-pantothenate  (intracellular)
   Genes: LMM7_0242 or LMM7_0959
   KEGG R03018

19. CoA:apo-[acyl-carrier-protein] pantetheinephosphotransferase, EC 2.7.8.-, 2.7.8.7
   CoA + apo-[acyl-carrier protein] <=> adenosine 3',5'-bisphosphate + holo-[acyl-carrier protein]  (intracellular)
   Genes: LMM7_0918
   KEGG R01625

Genes: LMM7_1015, LMM7_2071, LMM7_2072, LMM7_2073, LMM7_2094, LMM7_1994, LMM7_2404, LMM7_2474, LMM7_1993, LMM7_1649, LMM7_0918, LMM7_0242, LMM7_0959, LMM7_1918, LMM7_2133, LMM7_1995, LMM7_2074, LMM7_2140

Subsystem: Pantothenate and CoA biosynthesis